One subsystem of blankName (JBiaggi/GECKO), a genome-scale metabolic model of Yarrowia lipolytica CLIB122: 44 reactions and 15 genes.

reaction | equation | compartment | EC | gene rule | PMID
peroxisomal acyl-CoA thioesterase (6:0) | hexanoyl-CoA [peroxisome] + H2O [peroxisome] + 2.3453 prot_Q6C1N6 [cytoplasm] => H+_p+1 [peroxisome] + hexanoate [peroxisome] + CoA [peroxisome] | several | - | YALI0F14729g | -
3-hydroxyacyl-CoA dehydrogenase (3-oxodecanoyl-CoA) (reversible) | H+_p+1 [peroxisome] + NADH [peroxisome] + 3-oxodecanoyl-CoA [peroxisome] + 1.47654 prot_F2Z6I5 [cytoplasm] => NAD [peroxisome] + (R)-3-hydroxydecanoyl-CoA [peroxisome] | several | - | YALI0E15378g | -
3-hydroxyacyl-CoA dehydrogenase (3-oxodecanoyl-CoA) | NAD [peroxisome] + (R)-3-hydroxydecanoyl-CoA [peroxisome] + 2.18857 prot_F2Z6I5 [cytoplasm] => H+_p+1 [peroxisome] + NADH [peroxisome] + 3-oxodecanoyl-CoA [peroxisome] | several | - | YALI0E15378g | -
3-hydroxyacyl-CoA dehydrogenase (3-oxododecanoyl-CoA) (reversible) | H+_p+1 [peroxisome] + NADH [peroxisome] + 3-oxolauroyl-CoA [peroxisome] + 1.54029 prot_F2Z6I5 [cytoplasm] => NAD [peroxisome] + (R)-3-hydroxylauroyl-CoA [peroxisome] | several | - | YALI0E15378g | -
3-hydroxyacyl-CoA dehydrogenase (3-oxododecanoyl-CoA) | NAD [peroxisome] + (R)-3-hydroxylauroyl-CoA [peroxisome] + 2.24778 prot_F2Z6I5 [cytoplasm] => H+_p+1 [peroxisome] + NADH [peroxisome] + 3-oxolauroyl-CoA [peroxisome] | several | - | YALI0E15378g | -
3-hydroxyacyl-CoA dehydrogenase (3-oxohexadecanoyl-CoA) (reversible) | H+_p+1 [peroxisome] + NADH [peroxisome] + 3-oxopalmitoyl-CoA [peroxisome] + 1.65666 prot_F2Z6I5 [cytoplasm] => NAD [peroxisome] + (R)-3-hydroxypalmitoyl-CoA [peroxisome] | several | - | YALI0E15378g | -
3-hydroxyacyl-CoA dehydrogenase (3-oxohexadecanoyl-CoA) | NAD [peroxisome] + (R)-3-hydroxypalmitoyl-CoA [peroxisome] + 2.35384 prot_F2Z6I5 [cytoplasm] => H+_p+1 [peroxisome] + NADH [peroxisome] + 3-oxopalmitoyl-CoA [peroxisome] | several | - | YALI0E15378g | -
3-hydroxyacyl-CoA dehydrogenase (3-oxooctadecanoyl-CoA) (reversible) | H+_p+1 [peroxisome] + NADH [peroxisome] + 3-oxooctadecanoyl-CoA [peroxisome] + 1.70985 prot_F2Z6I5 [cytoplasm] => NAD [peroxisome] + (R)-3-hydroxyoctadecanoyl-CoA [peroxisome] | several | - | YALI0E15378g | -
3-hydroxyacyl-CoA dehydrogenase (3-oxooctadecanoyl-CoA) | NAD [peroxisome] + (R)-3-hydroxyoctadecanoyl-CoA [peroxisome] + 0.375386 prot_F2Z6I5 [cytoplasm] => H+_p+1 [peroxisome] + NADH [peroxisome] + 3-oxooctadecanoyl-CoA [peroxisome] | several | - | YALI0E15378g | -
3-hydroxyacyl-CoA dehydrogenase (3-oxotetradecanoyl-CoA) (reversible) | 3-oxotetradecanoyl-CoA [peroxisome] + H+_p+1 [peroxisome] + NADH [peroxisome] + 1.60023 prot_F2Z6I5 [cytoplasm] => (R)-3-hydroxytetradecanoyl-CoA [peroxisome] + NAD [peroxisome] | several | - | YALI0E15378g | -
3-hydroxyacyl-CoA dehydrogenase (3-oxotetradecanoyl-CoA) | (R)-3-hydroxytetradecanoyl-CoA [peroxisome] + NAD [peroxisome] + 0.375386 prot_F2Z6I5 [cytoplasm] => 3-oxotetradecanoyl-CoA [peroxisome] + H+_p+1 [peroxisome] + NADH [peroxisome] | several | - | YALI0E15378g | -
acetyl-CoA C-acyltransferase (lauroyl-CoA) | 3-oxotetradecanoyl-CoA [peroxisome] + CoA [peroxisome] + 1.86259 prot_Q05493 [cytoplasm] => acetyl-CoA [peroxisome] + lauroyl-CoA [peroxisome] | several | - | YALI0E18568g | -
carnitine O-acetyltransferase | acetyl-CoA [peroxisome] + (R)-carnitine [peroxisome] + 0.19459 prot_Q6CF46 [cytoplasm] => CoA [peroxisome] + O-acetylcarnitine [peroxisome] | several | - | YALI0B10340g | -
carnitine O-acetyltransferase (reversible) | CoA [peroxisome] + O-acetylcarnitine [peroxisome] + 1.15825 prot_Q6CF46 [cytoplasm] => acetyl-CoA [peroxisome] + (R)-carnitine [peroxisome] | several | - | YALI0B10340g | -
peroxisomal acyl-CoA thioesterase | lauroyl-CoA [peroxisome] + H2O [peroxisome] + 3.14898 prot_Q6C1N6 [cytoplasm] => H+_p+1 [peroxisome] + CoA [peroxisome] + laurate [peroxisome] | several | - | YALI0F14729g | -
acetyl-CoA C-acyltransferase (myristoyl-CoA) | CoA [peroxisome] + 3-oxopalmitoyl-CoA [peroxisome] + 1.86259 prot_Q05493 [cytoplasm] => acetyl-CoA [peroxisome] + myristoyl-CoA [peroxisome] | several | - | YALI0E18568g | -
peroxisomal acyl-CoA thioesterase | myristoyl-CoA [peroxisome] + H2O [peroxisome] + 3.42229 prot_Q6C1N6 [cytoplasm] => H+_p+1 [peroxisome] + CoA [peroxisome] + myristate [peroxisome] | several | - | YALI0F14729g | -
acetyl-CoA C-acyltransferase (decanoyl-CoA) | CoA [peroxisome] + 3-oxolauroyl-CoA [peroxisome] + 1.86259 prot_Q05493 [cytoplasm] => acetyl-CoA [peroxisome] + decanoyl-CoA [peroxisome] | several | - | YALI0E18568g | -
peroxisomal acyl-CoA thioesterase | decanoyl-CoA [peroxisome] + H2O [peroxisome] + 2.88431 prot_Q6C1N6 [cytoplasm] => H+_p+1 [peroxisome] + CoA [peroxisome] + decanoate [peroxisome] | several | - | YALI0F14729g | -
acetyl-CoA C-acyltransferase (octanoyl-CoA) | CoA [peroxisome] + 3-oxodecanoyl-CoA [peroxisome] + 1.86259 prot_Q05493 [cytoplasm] => acetyl-CoA [peroxisome] + octanoyl-CoA [peroxisome] | several | - | YALI0E18568g | -
peroxisomal acyl-CoA thioesterase | octanoyl-CoA [peroxisome] + H2O [peroxisome] + 2.61601 prot_Q6C1N6 [cytoplasm] => H+_p+1 [peroxisome] + CoA [peroxisome] + octanoate [peroxisome] | several | - | YALI0F14729g | -
peroxisomal acyl-CoA thioesterase (16:1) | palmitoleoyl-CoA [peroxisome] + H2O [peroxisome] + 2.20784 prot_Q6C1N6 [cytoplasm] => H+_p+1 [peroxisome] + palmitoleate [peroxisome] + CoA [peroxisome] | several | - | YALI0F14729g | -
peroxisomal acyl-CoA thioesterase (18:1) | oleoyl-CoA [peroxisome] + H2O [peroxisome] + 2.22484 prot_Q6C1N6 [cytoplasm] => H+_p+1 [peroxisome] + oleate [peroxisome] + CoA [peroxisome] | several | - | YALI0F14729g | -
2-enoyl-CoA hydratase (3-hydroxydecanoyl-CoA) | trans-dec-2-enoyl-CoA [peroxisome] + H2O [peroxisome] + 2.0067 prot_F2Z6I5 [cytoplasm] => (R)-3-hydroxydecanoyl-CoA [peroxisome] | several | - | YALI0E15378g | -
2-enoyl-CoA hydratase (3-hydroxydodecanoyl-CoA) | trans-dodec-2-enoyl-CoA [peroxisome] + H2O [peroxisome] + 2.0716 prot_F2Z6I5 [cytoplasm] => (R)-3-hydroxylauroyl-CoA [peroxisome] | several | - | YALI0E15378g | -
2-enoyl-CoA hydratase (3-hydroxytetradecanoyl-CoA) | trans-tetradec-2-enoyl-CoA [peroxisome] + H2O [peroxisome] + 2.13197 prot_F2Z6I5 [cytoplasm] => (R)-3-hydroxytetradecanoyl-CoA [peroxisome] | several | - | YALI0E15378g | -
2-enoyl-CoA hydratase (3-hydroxyhexadecanoyl-CoA) | hexadec-2-enoyl-CoA [peroxisome] + H2O [peroxisome] + 2.18822 prot_F2Z6I5 [cytoplasm] => (R)-3-hydroxypalmitoyl-CoA [peroxisome] | several | - | YALI0E15378g | -
2-enoyl-CoA hydratase (3-hydroxyoctadecanoyl-CoA) | trans-octadec-2-enoyl-CoA [peroxisome] + H2O [peroxisome] + 2.24077 prot_F2Z6I5 [cytoplasm] => (R)-3-hydroxyoctadecanoyl-CoA [peroxisome] | several | - | YALI0E15378g | -
2-enoyl-CoA hydratase (3-hydroxyhexacosanoyl-CoA) | trans-hexacos-2-enoyl-CoA [peroxisome] + H2O [peroxisome] + 2.4202 prot_F2Z6I5 [cytoplasm] => (R)-3-hydroxyhexacosanoyl-CoA [peroxisome] | several | - | YALI0E15378g | -
fatty acid oxidation (C18:2) | 8 NAD [peroxisome] + 8 CoA [peroxisome] + 6 oxygen [peroxisome] + 8 H2O [peroxisome] + octadec-9-ynoyl-CoA [peroxisome] + 1.61031 prot_F2Z630 [cytoplasm] => 8 H+_p+1 [peroxisome] + 8 NADH [peroxisome] + 9 acetyl-CoA [peroxisome] + 6 hydrogen peroxide [peroxisome] | several | - | YALI0C23859g | -
fatty acid oxidation (C18:2) | 8 NAD [peroxisome] + 8 CoA [peroxisome] + 6 oxygen [peroxisome] + 8 H2O [peroxisome] + octadec-9-ynoyl-CoA [peroxisome] + 0.60994 prot_O74936 [cytoplasm] => 8 H+_p+1 [peroxisome] + 8 NADH [peroxisome] + 9 acetyl-CoA [peroxisome] + 6 hydrogen peroxide [peroxisome] | several | - | YALI0D24750g | -
fatty acid oxidation (C18:2) | 8 NAD [peroxisome] + 8 CoA [peroxisome] + 6 oxygen [peroxisome] + 8 H2O [peroxisome] + octadec-9-ynoyl-CoA [peroxisome] + 0.387204 prot_Q6C6T0 [cytoplasm] => 8 H+_p+1 [peroxisome] + 8 NADH [peroxisome] + 9 acetyl-CoA [peroxisome] + 6 hydrogen peroxide [peroxisome] | several | - | YALI0E06567g | -
fatty acid oxidation (C18:2) | 8 NAD [peroxisome] + 8 CoA [peroxisome] + 6 oxygen [peroxisome] + 8 H2O [peroxisome] + octadec-9-ynoyl-CoA [peroxisome] + 3.7419 prot_F2Z627 [cytoplasm] => 8 H+_p+1 [peroxisome] + 8 NADH [peroxisome] + 9 acetyl-CoA [peroxisome] + 6 hydrogen peroxide [peroxisome] | several | - | YALI0E27654g | -
fatty acid oxidation (C18:2) | 8 NAD [peroxisome] + 8 CoA [peroxisome] + 6 oxygen [peroxisome] + 8 H2O [peroxisome] + octadec-9-ynoyl-CoA [peroxisome] + 4.08993 prot_O74934 [cytoplasm] => 8 H+_p+1 [peroxisome] + 8 NADH [peroxisome] + 9 acetyl-CoA [peroxisome] + 6 hydrogen peroxide [peroxisome] | several | - | YALI0E32835g | -
fatty acid oxidation (C18:2) | 8 NAD [peroxisome] + 8 CoA [peroxisome] + 6 oxygen [peroxisome] + 8 H2O [peroxisome] + octadec-9-ynoyl-CoA [peroxisome] + 1.39789 prot_F2Z6I5 [cytoplasm] + 1.13054 prot_O74935 [cytoplasm] + 0.61862 prot_Q05493 [cytoplasm] + 0.459378 prot_Q6C0S5 [cytoplasm] => 8 H+_p+1 [peroxisome] + 8 NADH [peroxisome] + 9 acetyl-CoA [peroxisome] + 6 hydrogen peroxide [peroxisome] | several | - | YALI0F10857g and YALI0E18568g and YALI0E15378g and YALI0F22121g | -
peroxisomal acyl-CoA thioesterase | palmitoyl-CoA [peroxisome] + H2O [peroxisome] + 3.81863 prot_Q6C1N6 [cytoplasm] => H+_p+1 [peroxisome] + CoA [peroxisome] + palmitate [peroxisome] | several | - | YALI0F14729g | -
peroxisomal acyl-CoA thioesterase | stearoyl-CoA [peroxisome] + H2O [peroxisome] + 4.23767 prot_Q6C1N6 [cytoplasm] => H+_p+1 [peroxisome] + CoA [peroxisome] + stearate [peroxisome] | several | - | YALI0F14729g | -
peroxisomal acyl-CoA thioesterase (18:2) | linoleoyl-CoA [peroxisome] + H2O [peroxisome] + 21.5441 prot_Q6C5Q8 [cytoplasm] => H+_p+1 [peroxisome] + linoleate [peroxisome] + CoA [peroxisome] | several | - | YALI0E16016g | -
peroxisomal acyl-CoA thioesterase (4:0) | butanoyl-CoA [peroxisome] + H2O [peroxisome] + 2.01999 prot_Q6C1N6 [cytoplasm] => H+_p+1 [peroxisome] + butyrate [peroxisome] + CoA [peroxisome] | several | - | YALI0F14729g | -
fatty-acid--CoA ligase (butyrate) | butyrate [peroxisome] + CoA [peroxisome] + ATP [peroxisome] + 0.0716282 prot_F2Z5Z7 [cytoplasm] + 0.0706356 prot_Q6C8J2 [cytoplasm] => butanoyl-CoA [peroxisome] + AMP [peroxisome] + diphosphate [peroxisome] | several | - | YALI0D19184g and YALI0B09361g | -
carnitine O-acetyltransferase | (R)-carnitine + acetyl-CoA + 0.239239 prot_Q6C0W4 => O-acetylcarnitine + CoA | cytoplasm | - | YALI0F21197g | -
carnitine O-acetyltransferase (reversible) | O-acetylcarnitine + CoA + 0.788906 prot_Q6C0W4 => (R)-carnitine + acetyl-CoA | cytoplasm | - | YALI0F21197g | -
carnitine O-acetyltransferase | O-acetylcarnitine [mitochondrion] + CoA [mitochondrion] + 1.15825 prot_Q6CF46 [cytoplasm] => (R)-carnitine [mitochondrion] + acetyl-CoA [mitochondrion] | several | - | YALI0B10340g | -
carnitine O-acetyltransferase (reversible) | (R)-carnitine [mitochondrion] + acetyl-CoA [mitochondrion] + 0.19459 prot_Q6CF46 [cytoplasm] => O-acetylcarnitine [mitochondrion] + CoA [mitochondrion] | several | - | YALI0B10340g | -

Subsystem: Fatty acid metabolism